Porphyrin and chlorophyll metabolism in an organism or community that the file does not name
Subsystem of HOT1A3_RAST_annotation_gapfill_model_SEED_model (wosnat/HOT1A3-model), a genome-scale metabolic model of an organism or community that the file does not name. It holds 25 reactions and 17 genes.
The model file names no subsystems; reactions are grouped by the subsystem or pathway that their identifiers have in BiGG, VMH, KEGG or MetaCyc, so a group may be only a fragment of its pathway.

reaction | equation | compartment | EC | gene rule | PMID
protoheme ferro lyase protoporphyrin forming | Protoporphyrin + Fe2+ ⇌ Heme + 2 H+ | cytosol_0 | 4.99.1.1 | ACZ81_RS18275 | -
protoheme IX farnesyltransferase | H2O + Heme + Farnesyldiphosphate → PPi + H+ + hemeO | cytosol_0 | 2.5.1.- | ACZ81_RS19530 or ACZ81_RS18990 | -
pheophorbide-a hydrolase (decarboxylating) | H2O + Pheophorbide a → CO2 + Methanol + Pyropheophorbide a | cytosol_0 | 3.1.1.82 | ACZ81_RS11900 | -
Uroporphyrinogen I carboxy-lyase | 4 H+ + UroporphyrinogenI → 4 CO2 + CoproporphyrinogenI | cytosol_0 | 4.1.1.37 | ACZ81_RS18340 | -
5 aminolevulinate hydro lyase adding 5 aminolevulinate and cyclizing porphobilinogen forming | 2 5-Aminolevulinate → 2 H2O + H+ + Porphobilinogen | cytosol_0 | 4.2.1.24 | ACZ81_RS02270 | -
porphobilinogen 4 2 carboxyethyl 3 carboxymethylpyrrol 2 ylmethyltransferase hydrolysing | H2O + 4 Porphobilinogen → 4 NH3 + Hydroxymethylbilane | cytosol_0 | 2.5.1.61, 4.3.1.8 | ACZ81_RS00520 | -
Hydroxymethylbilane hydro-lyase(cyclizing) | Hydroxymethylbilane ⇌ H2O + UroporphyrinogenIII | cytosol_0 | 4.2.1.75 | ACZ81_RS00515 | -
Uroporphyrinogen-III carboxy-lyase | 4 H+ + UroporphyrinogenIII → 4 CO2 + CoproporphyrinogenIII | cytosol_0 | 4.1.1.37 | ACZ81_RS18340 | -
coproporphyrinogen III S adenosyl L methionine oxidoreductasedecarboxylating | 2 S-Adenosyl-L-methionine + CoproporphyrinogenIII → 2 CO2 + 2 L-Methionine + ProtoporphyrinogenIX + 2 5'-Deoxyadenosine | cytosol_0 | 1.3.98.3, 1.3.99.22 | ACZ81_RS11325 | -
Coproporphyrinogen:oxygen oxidoreductase(decarboxylating) | O2 + 2 H+ + CoproporphyrinogenIII → 2 H2O + 2 CO2 + ProtoporphyrinogenIX | cytosol_0 | 1.3.3.3 | ACZ81_RS00130 | -
S-Adenosyl-L-methionine:uroporphyrin-III C-methyltransferase | 2 S-Adenosyl-L-methionine + UroporphyrinogenIII → 2 S-Adenosyl-homocysteine + Precorrin 2 + H+ | cytosol_0 | 2.1.1.107 | unknown gene | -
S adenosyl L methionine cobalt precorrin 5B C1 methyltransferase | S-Adenosyl-L-methionine + Cobalt-precorrin 5B ⇌ S-Adenosyl-homocysteine + H+ + Cobalt-precorrin 6 | cytosol_0 | 2.1.1.195 | ACZ81_RS14805 | -
S-Adenosyl-L-methionine:uroporphyrin-III C-methyltransferase | Precorrin 2 + NAD → 2 H+ + NADH + Sirohydrochlorin | cytosol_0 | 1.3.1.76 | unknown gene | -
S-Adenosyl-L-methionine:uroporphyrin-III C-methyltransferase | Sirohydrochlorin + Fe2+ → Siroheme + 2 H+ | cytosol_0 | 4.99.1.4 | unknown gene | -
precorrin-8X methylmutase | 2 H+ + Cobalt-precorrin 8 ⇌ Cobyrinate | cytosol_0 | 5.4.1.2, 5.4.99.60 | ACZ81_RS07420 | -
cobalt precorrin 5A acylhydrolase | H2O + Cobalt-precorrin 5 ⇌ Acetaldehyde + Cobalt-precorrin 5B | cytosol_0 | 3.7.1.12 | ACZ81_RS08290 | -
ATP:cobinamide Cobeta-adenosyltransferase | ATP + H+ + Cobinamide → Triphosphate + Adenosyl cobinamide | cytosol_0 | 2.5.1.17 | ACZ81_RS08145 | -
Adenosyl cobinamide kinase | Adenosyl cobinamide + ATP → H+ + ADP + Adenosyl cobinamide phosphate | cytosol_0 | 2.7.1.156 | unknown gene | -
Adenosyl cobinamide phosphate guanyltransferase | Adenosyl cobinamide phosphate + GTP → Adenosylcobinamide-GDP + H+ + PPi | cytosol_0 | 2.7.7.62 | unknown gene | -
Adenosylcobalamin 5'-phosphate synthase | alpha-Ribazole + Adenosylcobinamide-GDP → H+ + Calomide + GMP | cytosol_0 | 2.7.8.26 | unknown gene | -
Precorrin 8X 11,12-methylmutase | 3 H+ + Precorrin 8 ⇌ Hydrogenobyrinate | cytosol_0 | 5.4.1.2, 5.4.99.61 | ACZ81_RS07420 | -
Nicotinate nucleotide dimethylbenzimidazole phospho D ribosyltransferase | Nicotinate ribonucleotide + Dimethylbenzimidazole → Niacin + H+ + alpha-Ribazole 5'-phosphate | cytosol_0 | 2.4.2.21 | unknown gene | -
alpha-ribazole 5-phosphate phosphatase | alpha-Ribazole 5'-phosphate + H2O → alpha-Ribazole + Phosphate | cytosol_0 | 3.1.3.73 | unknown gene | -
L-Glutamate:tRNA(Glu) ligase (AMP-forming) | ATP + L-Glutamate + tRNA-Glu → PPi + AMP + H+ + L-Glutamyl-tRNA-Glu | cytosol_0 | 6.1.1.17, 6.1.1.24 | ACZ81_RS06785 or ACZ81_RS07945 | -
L glutamate semialdehyde NADP plus oxidoreductaseL glutamyl tRNAGlu forming | NADPH + H+ + L-Glutamyl-tRNA-Glu ⇌ NADP + L-Glutamate1-semialdehyde + tRNA-Glu | cytosol_0 | 1.2.1.70 | ACZ81_RS07325 | -